Organism: Bos taurus
Category: Metabolic
Propagated by homology from PW036920

## Description
A triglyceride (TG, triacylglycerol, TAG, or triacylglyceride) is an ester derived from glycerol and three fatty acids. Triglycerides are the main constituents of body fat in humans and other animals, as well as vegetable fat. They are also present in the blood to enable the bidirectional transference of adipose fat and blood glucose from the liver, and are a major component of human skin oils. (Wikipedia) De novo biosynthesis of triglycerides is also known as the phosphatidic acid pathway, and it is mainly associated with the liver and adipose tissue. All membrane-localized enzymes are coloured dark green in the image. First, dihydroxyacetone phosphate (or glycerone phosphate) from glycolysis is used by the cytosolic enzyme glycerol-3-phosphate dehydrogenase [NAD(+)] to synthesize sn-glycerol 3-phosphate. Second, the mitochondrial outer membrane enzyme glycerol-3-phosphate acyltransferase esterifies an acyl-group to the sn-1 position of sn-glycerol 3-phosphate to form 1-acyl-sn-glycerol 3-phosphate (lysophosphatidic acid or LPA). The next three steps are localized to the endoplasmic reticulum membrane. The enzyme 1-acyl-sn-glycerol-3-phosphate acyltransferase converts LPA into phosphatidic acid (1,2-diacyl-sn-glycerol 3-phosphate) by esterifying an acyl-group to the sn-2 position of the glycerol backbone. Next, magnesium-dependent phosphatidate phosphatase catalyzes the conversion of phosphatidic acid into diacylglycerol. Last, the enzyme diacylglycerol O-acyltransferase synthesizes triacylglycerol from diacylglycerol and a fatty acyl-CoA.

## Reactions among these elements
1. Dihydroxyacetone phosphate + NADH => Glycerol 3-phosphate + NAD; enzyme: Glycerol-3-phosphate dehydrogenase [NAD(+)], cytoplasmic (GPD1)
2. Docosanoyl-CoA + Glycerol 3-phosphate => Coenzyme A + LysoPA(22:0/0:0); enzyme: Glycerol-3-phosphate acyltransferase (GNPAT)
3. LysoPA(22:0/0:0) + Decanoyl-CoA => Coenzyme A + PA(22:0/10:0); enzyme: 1-Acyl-sn-glycerol-3-phosphate acyltransferase (AGPAT1)
4. PA(22:0/10:0) + Water => DG(22:0/10:0/0:0) + Phosphate; enzyme: Phosphatidate phosphatase
5. DG(22:0/10:0/0:0) + Isotetradecanoyl-CoA => TG(22:0/10:0/i-14:0) + Coenzyme A; enzyme: Diacylglycerol O-acyltransferase

## Proteins
Glycerol-3-phosphate dehydrogenase [NAD(+)], cytoplasmic (GPD1, Q5EA88)

## Metabolites
Coenzyme A; Decanoyl-CoA; DG(22:0/10:0/0:0); Dihydroxyacetone phosphate; Docosanoyl-CoA; Glycerol 3-phosphate; Hydrogen Ion; Isotetradecanoyl-CoA; LysoPA(22:0/0:0); NAD; NADH; PA(22:0/10:0); Phosphate; TG(22:0/10:0/i-14:0); Water

Pathway: De Novo Triacylglycerol Biosynthesis TG(22:0/10:0/i-14:0) (PW162873)